One subsystem of Lactobacillus plantarum strain DSM 20246 (Tjmoutinho/Lactobacillus), a genome-scale metabolic model of Lactiplantibacillus plantarum: 3 reactions and 5 genes.
The model file names no subsystems; reactions are grouped by the subsystem or pathway that their identifiers have in BiGG, VMH, KEGG or MetaCyc, so a group may be only a fragment of its pathway.

1. 4-hydroxy-5-phenyltetrahydro-1,3-oxazin-2-one:NAD+ oxidoreductase, EC 1.1.1.1
   NAD + 4-Hydroxy-5-phenyltetrahydro-1,3-oxazin-2-one <=> NADH + H+ + 5-Phenyl-1,3-oxazinane-2,4-dione  (cytosol)
   Genes: 1590_._346_._peg_._1755 or 1590_._346_._peg_._1915 or 1590_._346_._peg_._196 or 1590_._346_._peg_._2490 or 1590_._346_._peg_._2906

2. alcophosphamide:NAD+ oxidoreductase, EC 1.1.1.1
   NADH + H+ + Aldophosphamide <=> NAD + Alcophosphamide  (cytosol)
   Genes: 1590_._346_._peg_._1755 or 1590_._346_._peg_._1915 or 1590_._346_._peg_._196 or 1590_._346_._peg_._2490 or 1590_._346_._peg_._2906

3. 2-phenyl-1,3-propanediol monocarbamate:NAD+ oxidoreductase, EC 1.1.1.1
   NAD + 2-Phenyl-1,3-propanediol monocarbamate <=> NADH + H+ + 3-Carbamoyl-2-phenylpropionaldehyde  (cytosol)
   Genes: 1590_._346_._peg_._1755 or 1590_._346_._peg_._1915 or 1590_._346_._peg_._196 or 1590_._346_._peg_._2490 or 1590_._346_._peg_._2906

Genes: 1590_._346_._peg_._1755, 1590_._346_._peg_._1915, 1590_._346_._peg_._196, 1590_._346_._peg_._2490, 1590_._346_._peg_._2906

Subsystem: Drug metabolism - cytochrome P450